blankName (saracardoso/Metabolic_Models): Glutathione metabolism
Organism: Homo sapiens
17 reactions and 33 genes.

1. MAR03933, EC 1.1.1.284
   formylglutathione + H+ + NADH <-> hydroxymethylglutathione + NAD+  (cytosol)
   Genes: ADH5
   Evidence: PMID 18288723
   KEGG R06983; MetaNetX MNXR105463, MNXR99237

2. MAR03937, EC 3.1.2.12
   formylglutathione + H2O -> formate + GSH + H+  (cytosol)
   Genes: ESD
   Evidence: PMID 18288723
   KEGG R00527; MetaNetX MNXR104357

3. MAR04116, EC 1.11.1.9, 1.11.1.15
   2 GSH + H2O2 -> GSSG + 2 H2O  (cytosol)
   Genes: GPX7 or PRDX1 or PRDX6 or PRDX5 or GPX8 or PRDX3 or GPX4 or PRDX2 or GPX2 or GPX6 or GPX3 or GPX5 or GPX1
   Evidence: PMID 12427732, 2229017, 25178, 28781, 4209402, 6882790, 7437054
   Rhea 16834, 16833; KEGG R00274; MetaNetX MNXR100446 Closed in the default model.

4. MAR03868, EC 1.8.1.7
   GSSG + H+ + NADH -> 2 GSH + NAD+  (cytosol)
   Genes: GSR
   Evidence: PMID 10781871, 12821209, 237878, 31912, 4380255, 8981046, 9621574
   KEGG R00094; MetaNetX MNXR100097

5. MAR04175, EC 2.3.2.2, 3.4.11.4
   GSH + H2O -> cys-gly + glutamate  (cytosol)
   Genes: GGT5 or GGT1 or GGTLC2 or GGT7 or GGT2P or GGT6 or GGTLC3
   Evidence: PMID 1968061, 3511062
   KEGG R00494; MetaNetX MNXR100136 Closed in the default model.

6. MAR04328, EC 3.4.11.1, 3.4.11.2
   cys-gly + H2O -> cysteine + glycine  (cytosol)
   Genes: LAP3 or NPEPPS or ANPEP
   Evidence: PMID 16189153, 9751082
   KEGG R00899; MetaNetX MNXR95828 Closed in the default model.

7. MAR04324, EC 6.3.2.2
   ATP + cysteine + glutamate -> ADP + gamma-glutamyl-cysteine + H+ + Pi  (cytosol)
   Genes: GCLC and GCLM
   Evidence: PMID 10218110, 10978506
   KEGG R00894; MetaNetX MNXR100074

8. MAR04326, EC 6.3.2.3
   ATP + gamma-glutamyl-cysteine + glycine -> ADP + GSH + H+ + Pi  (cytosol)
   Genes: GSS
   Evidence: PMID 10978506, 11080313, 2888673
   Rhea 13558, 13557; KEGG R00497; MetaNetX MNXR100450 Closed in the default model.

9. MAR08769, EC 2.3.2.2
   alanine [cytosol] + GSH [cytosol] -> (5-L-glutamyl)-L-amino acid [extracellular] + cys-gly [extracellular]
   Genes: GGT5 or GGT1 or GGTLC2 or GGT7 or GGT2P or GGTLC1 or GGT6
   MetaNetX MNXR100452 Closed in the default model.

10. MAR08770, EC 2.3.2.4
   (5-L-glutamyl)-L-amino acid [extracellular] -> 5-oxoproline [cytosol] + alanine [cytosol]
   Genes: GGCT or GGACT
   MetaNetX MNXR100126

11. MAR03889, EC 3.5.2.9
   5-oxoproline + ATP + 2 H2O -> ADP + glutamate + H+ + Pi  (cytosol)
   Genes: OPLAH
   Evidence: PMID 10078874, 9516961
   KEGG R00251; MetaNetX MNXR102200 Closed in the default model.

12. MAR04329, EC 3.4.11.1, 3.4.11.2
   cys-gly + H2O -> cysteine + glycine  (extracellular)
   Genes: LAP3 or NPEPPS or ANPEP
   Evidence: PMID 16189153, 9751082
   KEGG R00899; MetaNetX MNXR95828 Closed in the default model.

13. MAR04708, EC 2.3.2.4
   gamma-glutamyl-cysteine -> 5-oxoproline + cysteine  (cytosol)
   Genes: GGCT or GGACT
   Evidence: PMID 6137189
   KEGG R02743; MetaNetX MNXR105350

14. MAR04120, EC 1.11.1.9, 1.11.1.15
   2 GSH + H2O2 -> GSSG + 2 H2O  (extracellular)
   Genes: GPX7 or PRDX1 or PRDX6 or PRDX5 or GPX8 or PRDX3 or GPX4 or PRDX2 or GPX2 or GPX6 or GPX3 or GPX5 or GPX1
   Evidence: PMID 12427732, 2229017, 25178, 28781, 4209402, 6882790, 7437054
   Rhea 16834, 16833; KEGG R00274; MetaNetX MNXR100446

15. MAR04176, EC 2.3.2.2, 3.4.11.4
   GSH + H2O -> cys-gly + glutamate  (extracellular)
   Genes: GGT5 or GGT1 or GGTLC2 or GGT7 or GGT2P or GGT6 or GGTLC3
   Evidence: PMID 1968061, 3511062
   KEGG R00494; MetaNetX MNXR100136

16. MAR03869, EC 1.8.1.7
   GSSG + H+ + NADH -> 2 GSH + NAD+  (mitochondria)
   Genes: GSR
   Evidence: PMID 10781871, 12821209, 237878, 31912, 4380255, 8981046, 9621574
   KEGG R00094; MetaNetX MNXR100097

17. MAR04121, EC 1.11.1.9, 1.11.1.15
   2 GSH + H2O2 -> GSSG + 2 H2O  (mitochondria)
   Genes: GPX7 or PRDX1 or PRDX6 or PRDX5 or GPX8 or PRDX3 or GPX4 or PRDX2 or GPX2 or GPX6 or GPX3 or GPX5 or GPX1
   Evidence: PMID 12427732, 2229017, 25178, 28781, 4209402, 6882790, 7437054
   Rhea 16834, 16833; KEGG R00274; MetaNetX MNXR100446 Closed in the default model.

Genes: GSR, OPLAH, ADH5, ESD, GPX7, PRDX1, PRDX6, PRDX5, GPX8, PRDX3, GPX4, PRDX2, GPX2, GPX6, GPX3, GPX5, GPX1, GGT5, GGT1, GGTLC2, GGT7, GGT2P, GGT6, GGTLC3, GCLC, GCLM, GSS, LAP3, NPEPPS, ANPEP, GGCT, GGACT, GGTLC1